One subsystem of AGORA2 Campylobacter jejuni subsp jejuni PT14, a genome-scale metabolic model of Campylobacter jejuni subsp jejuni PT14, version 2.01: 9 reactions and 12 genes.

1. Carbamoyl-Phosphate Synthase (Glutamine-Hydrolysing), EC 6.3.5.5
   2 ATP + L-glutamine + Water + Bicarbonate → 2 ADP + Carbamoyl phosphate + L-glutamate + 2 proton + hydrogenphosphate  (cytosol)
   Genes: 1201032.3.1433_4.peg or 1201032.3.267_1.peg

2. aspartate carbamoyltransferase, EC 2.1.3.2
   L-aspartate + Carbamoyl phosphate → N-Carbamoyl-L-aspartate + proton + hydrogenphosphate  (cytosol)
   Genes: 1201032.3.1062_5.peg

3. Dihydroorotase, EC 3.5.2.3
   (S)-dihydroorotate + Water ⇌ N-Carbamoyl-L-aspartate + proton  (cytosol)
   Genes: 1201032.3.248_6.peg

4. CTP Synthase (Glutamine), EC 6.3.4.2
   ATP + L-glutamine + Water + UTP → ADP + CTP + L-glutamate + 2 proton + hydrogenphosphate  (cytosol)
   Genes: 1201032.3.26_19.peg

5. dihydoorotic acid dehydrogenase (quinone8), EC 1.3.5.2
   (S)-dihydroorotate + Ubiquinone-8 → Orotate + Ubiquinol-8  (cytosol)
   Genes: 1201032.3.780_7.peg

6. Orotidine-5-phosphate pyrophosphate phosphoribosyltransferase, EC 2.4.2.10
   Orotate + 5-Phospho-alpha-D-ribose 1-diphosphate → Orotidine 5-phosphate + Diphosphate  (cytosol)
   Genes: 1201032.3.222_13.peg

7. Orotidine-5-Phosphate Decarboxylase, EC 4.1.1.23
   proton + Orotidine 5-phosphate → Carbon dioxide + UMP  (cytosol)
   Genes: 1201032.3.367_14.peg

8. dihydroorotic acid (menaquinone-8), EC 1.3.5.2
   (S)-dihydroorotate + Menaquinone 8 → Menaquinol 8 + Orotate  (cytosol)
   Genes: 1201032.3.780_7.peg

9. yUMP synthetase, EC 4.2.1.70
   alpha-D-Ribose 5-phosphate + uracil ⇌ Water + Pseudouridine 5-phosphate  (cytosol)
   Genes: (A911_RS04080 and A911_RS05440) or (unknown gene and A911_RS06325 and unknown genes and WP_002853086.1 and unknown gene)

Genes: 1201032.3.1062_5.peg, 1201032.3.1433_4.peg, 1201032.3.267_1.peg, 1201032.3.26_19.peg, 1201032.3.780_7.peg, 1201032.3.248_6.peg, 1201032.3.367_14.peg, 1201032.3.222_13.peg, A911_RS04080, A911_RS05440, A911_RS06325, WP_002853086.1

Subsystem: Pyrimidine synthesis